# Cardiolipin Biosynthesis CL(20:4(5Z,8Z,11Z,14Z)/18:4(6Z,9Z,12Z,15Z)/18:4(6Z,9Z,12Z,15Z)/20:5(5Z,8Z,11Z,14Z,17Z)) (SMP0707583)

Organism: Rattus norvegicus
Category: Metabolite Pathway / Metabolic

## Description
Cardiolipin (CL) is an important component of the inner mitochondrial membrane where it constitutes about 20% of the total lipid composition. It is essential for the optimal function of numerous enzymes that are involved in mitochondrial energy metabolism (Wikipedia). Cardiolipin biosynthesis occurs mainly in the mitochondria, but there also exists an alternative synthesis route for CDP-diacylglycerol that takes place in the endoplasmic reticulum. This second route may supplement this pathway. All membrane-localized enzymes are coloured dark green in the image. First, dihydroxyacetone phosphate (or glycerone phosphate) from glycolysis is used by the cytosolic enzyme glycerol-3-phosphate dehydrogenase [NAD(+)] to synthesize sn-glycerol 3-phosphate. Second, the mitochondrial outer membrane enzyme glycerol-3-phosphate acyltransferase esterifies an acyl-group to the sn-1 position of sn-glycerol 3-phosphate to form 1-acyl-sn-glycerol 3-phosphate (lysophosphatidic acid or LPA). Third, the enzyme 1-acyl-sn-glycerol-3-phosphate acyltransferase converts LPA into phosphatidic acid (PA or 1,2-diacyl-sn-glycerol 3-phosphate) by esterifying an acyl-group to the sn-2 position of the glycerol backbone. PA is then transferred to the inner mitochondrial membrane to continue cardiolipin synthesis. Fourth, magnesium-dependent phosphatidate cytidylyltransferase catalyzes the conversion of PA into CDP-diacylglycerol. Fifth, CDP-diacylglycerol--glycerol-3-phosphate 3-phosphatidyltransferase synthesizes phosphatidylglycerophosphate (PGP). Sixth, phosphatidylglycerophosphatase and protein-tyrosine phosphatase dephosphorylates PGP to form phosphatidylglycerol (PG). Last, cardiolipin synthase catalyzes the synthesis of cardiolipin by transferring a phosphatidyl group from a second CDP-diacylglycerol to PG. It requires a divalent metal cation cofactor.

## References
PMID 15057822, PMID 22673903, PMID 15489334, PMID 15632090